Citrate cycle (TCA cycle) in Hoylesella buccalis ATCC 35310
Subsystem of 679190.3 (emmamglass/bacterialvaginosis_interactions), a genome-scale metabolic model of Hoylesella buccalis ATCC 35310. It holds 7 reactions and 11 genes.
The model file names no subsystems; reactions are grouped by the subsystem or pathway that their identifiers have in BiGG, VMH, KEGG or MetaCyc, so a group may be only a fragment of its pathway.
Gene identifiers with a prefix, such as pje:CRM71_00060, appear to be sequence matches in KEGG and can belong to other species.

reaction | equation | compartment | EC | gene rule | PMID
rxn30643_c: Complex_II | Succinate + Q ⇌ QH2 + Fumarate | cytosol | 1.3.5.1 | pje:CRM71_00060 or pit:PIN17_A0522 or caba:SBC2_75270 or pdt:Prede_1464 | -
rxn33856_c: Fumarate Hydratase | L-Malate ⇌ H2O + Fumarate | cytosol | 4.2.1.2 | peo:AS203_06530 | -
rxn28116_c: Pyruvic Carboxylase | ATP + Pyruvate + H2CO3 → ADP + Phosphate + Oxaloacetate + H+ | cytosol | 6.4.1.1 | pdt:Prede_1608 or cgra:CGRAC_0124 | -
rxn34245_c: Malate Dehydrogenase (Nad) | NAD + L-Malate ⇌ NADH + Oxaloacetate + H+ | cytosol | 1.1.1.299, 1.1.1.37 | peo:AS203_10025 | -
rxn33231_c: Aconitate Hydratase | Citrate ⇌ H2O + cis-Aconitate | cytosol | 4.2.1.3, 4.2.1.4 | hyf:DTO96_101282 | -
rxn34304_c: Aconitate Hydratase, Cytoplasmic, Putative / Citrate Hydro-Lyase/Aconitase, Putative | cis-Aconitate + H2O ⇌ Isocitrate | cytosol | 4.2.1.3 | hyf:DTO96_101282 | -
rxn28991_c: Succinate Thiokinase | ATP + CoA + Succinate ⇌ ADP + Phosphate + Succinyl-CoA | cytosol | 6.2.1.5 | peo:AS203_11990 or peo:AS203_11995 | -